Cardiolipin Biosynthesis CL(i-12:0/i-13:0/i-16:0/a-21:0) (SMP0051570, PW052478)

Organism: Homo sapiens
Category: Disease

Description:
Cardiolipin (CL) is an important component of the inner mitochondrial membrane where it constitutes about 20% of the total lipid composition. It is essential for the optimal function of numerous enzymes that are involved in mitochondrial energy metabolism. (Wikipedia) Cardiolipin biosynthesis occurs mainly in the mitochondria, but there also exists an alternative synthesis route for CDP-diacylglycerol that takes place in the endoplasmic reticulum. This second route may supplement this pathway. All membrane-localized enzymes are coloured dark green in the image. First, dihydroxyacetone phosphate (or glycerone phosphate) from glycolysis is used by the cytosolic enzyme glycerol-3-phosphate dehydrogenase [NAD(+)] to synthesize sn-glycerol 3-phosphate. Second, the mitochondrial outer membrane enzyme glycerol-3-phosphate acyltransferase esterifies an acyl-group to the sn-1 position of sn-glycerol 3-phosphate to form 1-acyl-sn-glycerol 3-phosphate (lysophosphatidic acid or LPA). Third, the enzyme 1-acyl-sn-glycerol-3-phosphate acyltransferase converts LPA into phosphatidic acid (PA or 1,2-diacyl-sn-glycerol 3-phosphate) by esterifying an acyl-group to the sn-2 position of the glycerol backbone. PA is then transferred to the inner mitochondrial membrane to continue cardiolipin synthesis. Fourth, magnesium-dependent phosphatidate cytidylyltransferase catalyzes the conversion of PA into CDP-diacylglycerol. Fifth, CDP-diacylglycerol--glycerol-3-phosphate 3-phosphatidyltransferase synthesizes phosphatidylglycerophosphate (PGP). Sixth, phosphatidylglycerophosphatase and protein-tyrosine phosphatase dephosphorylates PGP to form phosphatidylglycerol (PG). Last, cardiolipin synthase catalyzes the synthesis of cardiolipin by transferring a phosphatidyl group from a second CDP-diacylglycerol to PG. It requires a divalent metal cation cofactor. Newly synthesized cardiolipins undergo remodeling, a process carried out by the enzyme tafazzin. A mutated tafazzin gene disrupts this post-synthetic remodeling and causes Barth syndrome (BTHS), an X-linked human disease (PMID: 16973164). BTHS patients seem to lack acyl specificity and consequently, many potential cardiolipin species can exist (PMID: 16226238).

Reactions and transport:
1. NADH + Dihydroxyacetone phosphate + Hydrogen Ion => NAD + Glycerol 3-phosphate; catalysed by Glycerol-3-phosphate dehydrogenase [NAD(+)], cytoplasmic (GPD1)
2. Isododecanoyl-CoA + Glycerol 3-phosphate => Coenzyme A + LPA(i-12:0/0:0); catalysed by Glycerol-3-phosphate acyltransferase 1, mitochondrial (GPAM)
3. LPA(i-12:0/0:0) + Isotridecanoyl-CoA => PA(i-12:0/i-13:0) + Coenzyme A; catalysed by 1-acyl-sn-glycerol-3-phosphate acyltransferase epsilon (AGPAT5)
4. PA(i-12:0/i-13:0) + Cytidine triphosphate => Pyrophosphate + CDP-DG(i-12:0/i-13:0); catalysed by Phosphatidate cytidylyltransferase 2 (CDS2); EC 2.7.7.41
5. CDP-DG(i-12:0/i-13:0) + Glycerol 3-phosphate => Cytidine monophosphate + PGP(i-12:0/i-13:0); catalysed by CDP-diacylglycerol--glycerol-3-phosphate 3-phosphatidyltransferase, mitochondrial (PGS1); EC 2.7.8.5
6. Water + PGP(i-12:0/i-13:0) => PG(i-12:0/i-13:0) + Phosphate; catalysed by Phosphatidylglycerophosphatase and protein-tyrosine phosphatase 1 (PTPMT1)
7. CDP-DG(i-16:0/a-21:0) + PG(i-12:0/i-13:0) => Cytidine monophosphate + CL(i-12:0/i-13:0/i-16:0/a-21:0); catalysed by Cardiolipin synthase (CRLS1)

Linked pathways:
Glycolysis via Dihydroxyacetone phosphate

Proteins:
Phosphatidate cytidylyltransferase 2 (CDS2, O95674); Cardiolipin synthase (CRLS1, Q9UJA2); CDP-diacylglycerol--glycerol-3-phosphate 3-phosphatidyltransferase, mitochondrial (PGS1, Q32NB8); Glycerol-3-phosphate acyltransferase 1, mitochondrial (GPAM, Q9HCL2); Glycerol-3-phosphate dehydrogenase [NAD(+)], cytoplasmic (GPD1, P21695); Phosphatidylglycerophosphatase and protein-tyrosine phosphatase 1 (PTPMT1, Q8WUK0); 1-acyl-sn-glycerol-3-phosphate acyltransferase epsilon (AGPAT5, Q9NUQ2)

Metabolites:
CDP-DG(i-12:0/i-13:0); CDP-DG(i-16:0/a-21:0); CL(i-12:0/i-13:0/i-16:0/a-21:0); Coenzyme A; Cytidine monophosphate; Cytidine triphosphate; Dihydroxyacetone phosphate; Glycerol 3-phosphate; Hydrogen Ion; Isododecanoyl-CoA; Isotridecanoyl-CoA; LPA(i-12:0/0:0); NAD; NADH; PA(i-12:0/i-13:0); PG(i-12:0/i-13:0); PGP(i-12:0/i-13:0); Phosphate; Pyrophosphate; Water

References:
PMID 16678169, PMID 21173190, PMID 22409430, PMID 18238778, PMID 16460752, PMID 24549054, PMID 7772607, PMID 14702039, PMID 17974005